One subsystem of SRR9205626.asm1 (Gibbons-Lab/2021_microbiome_course_data), a genome-scale metabolic model of an organism or community that the file does not name: 3 reactions and 3 genes.
The model file names no subsystems; reactions are grouped by the subsystem or pathway that their identifiers have in BiGG, VMH, KEGG or MetaCyc, so a group may be only a fragment of its pathway.

reaction | equation | compartment | EC | gene rule | PMID
Anthranilate synthase 2 | Chorismate + Ammonium → Anthranilate + H2O + H+ + Pyruvate | cytosol | 4.1.3.27 | k141_51_86 or k141_51_87 or (k141_51_86 and k141_51_87) | -
Quinate dehydrogenase  NADP | Nicotinamide adenine dinucleotide phosphate + Quinate ⇌ 3-Dehydroquinate + H+ + Nicotinamide adenine dinucleotide phosphate - reduced | cytosol | - | k141_12_134 | -
SKDH_1 | 3-Dehydroshikimate + H+ + Nicotinamide adenine dinucleotide - reduced → Nicotinamide adenine dinucleotide + Shikimate | cytosol | - | - | -

Subsystem: Phenylalanine, tyrosine and tryptophan biosynthesis